bin_7_acI-B2_SEED_model (celawson87/reverseEcology): Purine metabolism
Organism: an organism or community that the file does not name
34 reactions and 22 genes.
The model file names no subsystems; reactions are grouped by the subsystem or pathway that their identifiers have in BiGG, VMH, KEGG or MetaCyc, so a group may be only a fragment of its pathway.

1. Xanthosine:orthophosphate ribosyltransferase (rxn01649_c0), EC 2.4.2.1
   H+ + Xanthosine + Phosphate <-> Ribose 1-phosphate + XAN  (cytosol_0)
   Genes: kb|g.261695.CDS.327

2. XMP:pyrophosphate phosphoribosyltransferase (rxn01544_c0), EC 2.4.2.22
   XAN + PRPP -> XMP + PPi  (cytosol_0)
   Genes: kb|g.261695.CDS.410 or (kb|g.261695.CDS.26 or kb|g.261695.CDS.11)

3. IMP:NAD+ oxidoreductase (rxn00834_c0), EC 1.1.1.205
   IMP + H2O + NAD <-> H+ + XMP + NADH  (cytosol_0)
   Genes: kb|g.261695.CDS.1809

4. Adenosine:orthophosphate ribosyltransferase (rxn01138_c0), EC 2.4.2.1
   H+ + Adenosine + Phosphate <-> Ribose 1-phosphate + Adenine  (cytosol_0)
   Genes: kb|g.261695.CDS.327

5. Deoxyadenosine:orthophosphate ribosyltransferase (rxn01859_c0), EC 2.4.2.4
   Deoxyadenosine + H+ + Phosphate <-> Adenine + deoxyribose-1-phosphate  (cytosol_0)
   Genes: kb|g.261695.CDS.327

6. Deoxyguanosine:orthophosphate ribosyltransferase (rxn01446_c0), EC 2.4.2.4
   H+ + Phosphate + Deoxyguanosine <-> Guanine + deoxyribose-1-phosphate  (cytosol_0)
   Genes: kb|g.261695.CDS.327

7. GMP:pyrophosphate phosphoribosyltransferase (rxn00915_c0), EC 2.4.2.7
   Guanine + PRPP -> GMP + PPi  (cytosol_0)
   Genes: kb|g.261695.CDS.410 or (kb|g.261695.CDS.26 or kb|g.261695.CDS.11)

8. ATP:(d)GMP phosphotransferase (rxn00239_c0), EC 2.7.4.8
   ATP + GMP <-> ADP + GDP  (cytosol_0)
   Genes: kb|g.261695.CDS.788

9. guanosine:orthophosphate ribosyltransferase (rxn01548_c0), EC 2.4.2.15
   H+ + Phosphate + Guanosine <-> Ribose 1-phosphate + Guanine  (cytosol_0)
   Genes: kb|g.261695.CDS.327

10. inosine:orthophosphate ribosyltransferase (rxn01358_c0), EC 2.4.2.15
   Inosine + H+ + Phosphate <-> Ribose 1-phosphate + HYXN  (cytosol_0)
   Genes: kb|g.261695.CDS.327

11. IMP:pyrophosphate phosphoribosyltransferase (rxn00836_c0), EC 2.4.2.8
   HYXN + PRPP -> IMP + PPi  (cytosol_0)
   Genes: kb|g.261695.CDS.410

12. IMP:L-aspartate ligase (GDP-forming) (rxn00838_c0), EC 6.3.4.4
   IMP + L-Aspartate + GTP -> 2 H+ + Phosphate + Adenylosuccinate + GDP  (cytosol_0)
   Genes: kb|g.261695.CDS.1092

13. N6-(1,2-Dicarboxyethyl)AMP AMP-lyase (rxn00800_c0), EC 4.3.2.2
   Adenylosuccinate <-> AMP + Fumarate  (cytosol_0)
   Genes: kb|g.261695.CDS.1094

14. 1-(5'-Phosphoribosyl)-5-amino-4-(N-succinocarboxamide)-imidazole (rxn03136_c0), EC 4.3.2.2
   SAICAR <-> AICAR + Fumarate  (cytosol_0)
   Genes: kb|g.261695.CDS.1094

15. Deoxyinosine:orthophosphate ribosyltransferase (rxn01985_c0), EC 2.4.2.4
   H+ + Deoxyinosine + Phosphate <-> HYXN + deoxyribose-1-phosphate  (cytosol_0)
   Genes: kb|g.261695.CDS.327

16. ATP:GTP 3'-pyrophosphotransferase (rxn00303_c0), EC 2.7.6.5
   ATP + GTP <-> AMP + Guanosine 5'-triphosphate,3'-diphosphate  (cytosol_0)
   Genes: kb|g.261695.CDS.1912

17. ATP:AMP phosphotransferase (rxn01127_c0), EC 2.7.4.3
   dAMP + ATP <-> dADP + ADP  (cytosol_0)
   Genes: kb|g.261695.CDS.609

18. ATP:nucleoside-diphosphate phosphatransferase (rxn00839_c0), EC 2.7.4.6
   ATP + dADP <-> dATP + ADP  (cytosol_0)
   Genes: kb|g.261695.CDS.992

19. ATP:adenosine 5'-phosphotransferase (rxn00134_c0), EC 2.7.1.20
   ATP + Adenosine <-> AMP + ADP  (cytosol_0)
   Genes: kb|g.261695.CDS.1265

20. 1-(5-Phosphoribosyl)-5-amino-4-carboxyimidazole:L-aspartate ligase (rxn03147_c0), EC 6.3.2.6
   5'-Phosphoribosyl-4-carboxy-5-aminoimidazole + ATP + L-Aspartate -> 2 H+ + Phosphate + ADP + SAICAR  (cytosol_0)
   Genes: kb|g.261695.CDS.1095

21. 5'-Phosphoribosylformylglycinamide:L-glutamine amido-ligase (rxn03084_c0), EC 6.3.5.3
   ATP + H2O + L-Glutamine + N-Formyl-GAR -> H+ + 5'-Phosphoribosylformylglycinamidine + Phosphate + L-Glutamate + ADP  (cytosol_0)
   Genes: unknown gene and kb|g.261695.CDS.1098 and kb|g.261695.CDS.1097

22. 2-(Formamido)-N1-(5-phosphoribosyl)acetamidine cyclo-ligase (rxn02937_c0), EC 6.3.3.1
   ATP + 5'-Phosphoribosylformylglycinamidine <-> H+ + Phosphate + ADP + AIR  (cytosol_0)
   Genes: kb|g.261695.CDS.1101

23. ATP:nucleoside-diphosphate phosphatransferase (rxn00515_c0), EC 2.7.4.6
   ATP + IDP <-> ITP + ADP  (cytosol_0)
   Genes: kb|g.261695.CDS.992

24. 5-Phosphoribosylamine:pyrophosphate phosphoribosyltransferase (rxn00790_c0), EC 2.4.2.14
   H2O + L-Glutamine + PRPP -> 5-Phosphoribosylamine + PPi + L-Glutamate  (cytosol_0)
   Genes: kb|g.261695.CDS.1100

25. 5-Phospho-D-ribosylamine:glycine ligase (ADP-forming) (rxn02895_c0), EC 6.3.4.13
   ATP + 5-Phosphoribosylamine + Glycine -> H+ + GAR + Phosphate + ADP  (cytosol_0)
   Genes: kb|g.261695.CDS.1093

26. ATP:AMP phosphotransferase (rxn00097_c0), EC 2.7.4.3
   AMP + ATP <-> 2 ADP  (cytosol_0)
   Genes: kb|g.261695.CDS.609

27. 1-(5-Phospho-D-ribosyl)-5-amino-4-imidazolecarboxylate carboxy-lyase (rxn02938_c0), EC 4.1.1.21
   5'-Phosphoribosyl-4-carboxy-5-aminoimidazole + H+ -> CO2 + AIR  (cytosol_0)
   Genes: kb|g.261695.CDS.747 or kb|g.261695.CDS.748

28. ATP:(d)GMP phosphotransferase (rxn01509_c0), EC 2.7.4.8
   dGMP + ATP <-> dGDP + ADP  (cytosol_0)
   Genes: kb|g.261695.CDS.788

29. ATP:nucleoside-diphosphate phosphatransferase (rxn01353_c0), EC 2.7.4.6
   ATP + dGDP <-> dGTP + ADP  (cytosol_0)
   Genes: kb|g.261695.CDS.992

30. dGTP triphosphohydrolase (rxn01352_c0), EC 3.1.5.1
   dGTP + H2O <-> H+ + Deoxyguanosine + Triphosphate  (cytosol_0)
   Genes: kb|g.261695.CDS.450 or kb|g.261695.CDS.212

31. ATP:nucleoside-diphosphate phosphatransferase (rxn00237_c0), EC 2.7.4.6
   ATP + GDP <-> GTP + ADP  (cytosol_0)
   Genes: kb|g.261695.CDS.992

32. ATP phosphohydrolase (protein-secreting) (rxn00062_c0), EC 3.6.3.50
   ATP + H2O -> H+ + Phosphate + ADP  (cytosol_0)
   Genes: unknown gene

33. rxn04457 (rxn04457_c0)
   H+ + 5-Hydroxy-2-oxo-4-ureido-2,5-dihydro-1H-imidazole-5-carboxylate -> CO2 + (R)-Allantoin  (cytosol_0)
   Genes: unknown gene

34. rxn04456 (rxn04456_c0), EC 4.1.1.-
   H+ + 5-Hydroxy-2-oxo-4-ureido-2,5-dihydro-1H-imidazole-5-carboxylate -> Allantoin + CO2  (cytosol_0)
   Genes: unknown gene

Genes: kb|g.261695.CDS.1101, kb|g.261695.CDS.327, kb|g.261695.CDS.410, kb|g.261695.CDS.26, kb|g.261695.CDS.11, kb|g.261695.CDS.992, kb|g.261695.CDS.1912, kb|g.261695.CDS.609, kb|g.261695.CDS.1265, kb|g.261695.CDS.788, kb|g.261695.CDS.1094, kb|g.261695.CDS.1095, kb|g.261695.CDS.1098, kb|g.261695.CDS.1097, kb|g.261695.CDS.1100, kb|g.261695.CDS.1809, kb|g.261695.CDS.747, kb|g.261695.CDS.748, kb|g.261695.CDS.1092, kb|g.261695.CDS.450, kb|g.261695.CDS.212, kb|g.261695.CDS.1093